Arginine biosynthesis - Helicobacter pylori PeCan4
KEGG pathway hpc00220
Organism: Helicobacter pylori PeCan4 (Prokaryotes > Bacteria > Campylobacterota > Helicobacter)
The steps and any description are KEGG's general ones. This genome's genes are matched to them by orthology.
Class: Metabolism > Amino acid metabolism

[Reactions]
Ammonia => L-Glutamine. ATP + L-Glutamate + Ammonia <=> ADP + Orthophosphate + L-Glutamine (R00253, EC 6.3.1.2). Catalysed by glutamine synthetase: HPPC_02515.
L-Glutamine => Carbamoyl phosphate. 2 ATP + L-Glutamine + HCO3- + H2O <=> 2 ADP + Orthophosphate + L-Glutamate + Carbamoyl phosphate (R00575, EC 6.3.5.5). Catalysed by carbamoyl-phosphate synthase large subunit: carB (HPPC_04630); carbamoyl-phosphate synthase small subunit: HPPC_06050.
L-Arginine => L-Ornithine + Urea. L-Arginine + H2O <=> L-Ornithine + Urea (R00551, EC 3.5.3.1). Catalysed by arginase: HPPC_07545.
L-Glutamate <=> Ammonia. L-Glutamate + NADP+ + H2O <=> 2-Oxoglutarate + Ammonia + NADPH + H+ (R00248, EC 1.4.1.4). Catalysed by glutamate dehydrogenase (NADP+): HPPC_05215.
L-Glutamine => Ammonia. L-Glutamine + H2O <=> L-Glutamate + Ammonia (R00256, EC 6.3.5.5). Catalysed by carbamoyl-phosphate synthase large subunit: carB; carbamoyl-phosphate synthase small subunit: HPPC_06050.
Urea => Ammonia + HCO3-. Urea + 2 H2O <=> HCO3- + 2 Ammonia (R13420, EC 3.5.1.5). Catalysed by urease subunit alpha: ureB (HPPC_00365); urease subunit gamma/beta: HPPC_00370.
2-Oxoglutarate => L-Glutamate. L-Aspartate + 2-Oxoglutarate <=> Oxaloacetate + L-Glutamate (R00355, EC 2.6.1.1). Catalysed by aspartate aminotransferase: HPPC_03440.
